Cardiolipin Biosynthesis CL(i-12:0/i-12:0/15:0/i-22:0) (SMP0553855)

Organism: Bos taurus
Category: Metabolite Pathway / Metabolic
Propagated by homology from SMP0375885

Reactions among these elements
1. Dihydroxyacetone phosphate + NADH => Glycerol 3-phosphate + NAD; catalyst: Glycerol-3-phosphate dehydrogenase [NAD(+)], cytoplasmic (GPD1)
2. Isododecanoyl-CoA + Glycerol 3-phosphate => Coenzyme A + LysoPA(i-12:0/0:0); catalyst: Glycerol-3-phosphate acyltransferase
3. LysoPA(i-12:0/0:0) + Isododecanoyl-CoA => PA(i-12:0/i-12:0) + Coenzyme A; catalyst: 1-Acyl-sn-glycerol-3-phosphate acyltransferase epsilon
4. Cytidine triphosphate + PA(i-12:0/i-12:0) => Pyrophosphate + CDP-DG(i-12:0/i-12:0); catalyst: Phosphatidate cytidylyltransferase 2
5. CDP-DG(i-12:0/i-12:0) + Glycerol 3-phosphate => PGP(i-12:0/i-12:0) + Cytidine monophosphate; catalyst: CDP-diacylglycerol--glycerol-3-phosphate 3-phosphatidyltransferase, mitochondrial

Proteins
Glycerol-3-phosphate dehydrogenase [NAD(+)], cytoplasmic (GPD1, Q5EA88); Glycerol-3-phosphate dehydrogenase [NAD(+)], cytoplasmic (GPD1, Q2HJE6); Phosphatidate cytidylyltransferase 2 (CDS2, A0JNC1); CDP-diacylglycerol--glycerol-3-phosphate 3-phosphatidyltransferase, mitochondrial (PGS1, Q2KJ28); Glycerol-3-phosphate acyltransferase; 1-Acyl-sn-glycerol-3-phosphate acyltransferase epsilon; Phosphatidylglycerophosphatase and protein-tyrosine phosphatase 1; Cardiolipin synthase

Genes in the diagram
GPAM, AGPAT4, PTPMT1, CRLS1

Metabolites
CDP-DG(i-12:0/i-12:0); Coenzyme A; Cytidine monophosphate; Cytidine triphosphate; Dihydroxyacetone phosphate; Glycerol 3-phosphate; Hydrogen Ion; Isododecanoyl-CoA; LysoPA(i-12:0/0:0); NAD; NADH; PA(i-12:0/i-12:0); PG(16:0/16:0); PGP(i-12:0/i-12:0); Phosphate; Pyrophosphate; Water

Description
Cardiolipin (CL) is an important component of the inner mitochondrial membrane where it constitutes about 20% of the total lipid composition. It is essential for the optimal function of numerous enzymes that are involved in mitochondrial energy metabolism (Wikipedia). Cardiolipin biosynthesis occurs mainly in the mitochondria, but there also exists an alternative synthesis route for CDP-diacylglycerol that takes place in the endoplasmic reticulum. This second route may supplement this pathway. All membrane-localized enzymes are coloured dark green in the image. First, dihydroxyacetone phosphate (or glycerone phosphate) from glycolysis is used by the cytosolic enzyme glycerol-3-phosphate dehydrogenase [NAD(+)] to synthesize sn-glycerol 3-phosphate. Second, the mitochondrial outer membrane enzyme glycerol-3-phosphate acyltransferase esterifies an acyl-group to the sn-1 position of sn-glycerol 3-phosphate to form 1-acyl-sn-glycerol 3-phosphate (lysophosphatidic acid or LPA). Third, the enzyme 1-acyl-sn-glycerol-3-phosphate acyltransferase converts LPA into phosphatidic acid (PA or 1,2-diacyl-sn-glycerol 3-phosphate) by esterifying an acyl-group to the sn-2 position of the glycerol backbone. PA is then transferred to the inner mitochondrial membrane to continue cardiolipin synthesis. Fourth, magnesium-dependent phosphatidate cytidylyltransferase catalyzes the conversion of PA into CDP-diacylglycerol. Fifth, CDP-diacylglycerol--glycerol-3-phosphate 3-phosphatidyltransferase synthesizes phosphatidylglycerophosphate (PGP). Sixth, phosphatidylglycerophosphatase and protein-tyrosine phosphatase dephosphorylates PGP to form phosphatidylglycerol (PG). Last, cardiolipin synthase catalyzes the synthesis of cardiolipin by transferring a phosphatidyl group from a second CDP-diacylglycerol to PG. It requires a divalent metal cation cofactor.

References
PMID 16305752, PMID 16276094, PMID 19393038